One subsystem of SRR22360833_bin.19 (ParkinsonLab/Chicken_microbiome), a genome-scale metabolic model of an organism or community that the file does not name: 17 reactions and 2 genes.

1. NAD+ phosphohydrolase, EC 3.6.1.23, 3.6.1.9, 3.6.1.19
   H2O + NAD → 2 H+ + AMP + Nicotinamide ribonucleotide  (cytosol)
   Genes: k141_41842_255_779

2. FAD nucleotidohydrolase, EC 3.6.1.23, 3.6.1.9, 3.6.1.19
   H2O + FAD → 2 H+ + AMP + FMN  (cytosol)
   Genes: k141_41842_255_779

3. TMDSf, EC 2.1.1.45
   5-10-Methylenetetrahydrofolate + dUMP + FMNH2 ⇌ H+ + FMN + Tetrahydrofolate + dTMP  (cytosol)
   Genes: k141_158080_1297_521

4. UDP-glucose glucophosphohydrolase, EC 3.6.1.23, 3.6.1.9, 3.6.1.19
   H2O + UDP-glucose → 2 H+ + UMP + Glucose-1-phosphate  (cytosol)
   Genes: k141_41842_255_779

5. GTP diphosphohydrolase (diphosphate-forming), EC 3.6.1.23, 3.6.1.9, 3.6.1.19
   H2O + GTP → 2 H+ + PPi + GMP  (cytosol)
   Genes: k141_41842_255_779

6. 3'-phosphoadenylyl-sulfate sulfohydrolase, EC 3.6.1.23, 3.6.1.9, 3.6.1.19
   H2O + 3-phosphoadenylylsulfate → 2 H+ + Adenosine 3-5-bisphosphate + Sulfate  (cytosol)
   Genes: k141_41842_255_779

7. Uridine triphosphate pyrophosphohydrolase, EC 3.6.1.23, 3.6.1.9, 3.6.1.19
   H2O + UTP → 2 H+ + PPi + UMP  (cytosol)
   Genes: k141_41842_255_779

8. Inosine 5'-triphosphate pyrophosphohydrolase, EC 3.6.1.23, 3.6.1.9, 3.6.1.19
   H2O + ITP → 2 H+ + PPi + IMP  (cytosol)
   Genes: k141_41842_255_779

9. 2'-Deoxyguanosine 5'-triphosphate diphosphohydrolase, EC 3.6.1.23, 3.6.1.9, 3.6.1.19
   H2O + dGTP → 2 H+ + PPi + dGMP  (cytosol)
   Genes: k141_41842_255_779

10. dUTP nucleotidohydrolase, EC 3.6.1.23, 3.6.1.9, 3.6.1.19
   H2O + dUTP → 2 H+ + PPi + dUMP  (cytosol)
   Genes: k141_41842_255_779

11. 5,10-Methylenetetrahydrofolate:dUMP C-methyltransferase, EC 2.1.1.45
   5-10-Methylenetetrahydrofolate + dUMP → dTMP + Dihydrofolate  (cytosol)
   Genes: k141_158080_1297_521

12. XTP pyrophosphohydrolase, EC 3.6.1.23, 3.6.1.9, 3.6.1.19
   H2O + XTP → 2 H+ + PPi + XMP  (cytosol)
   Genes: k141_41842_255_779

13. Deamino-NAD+ nucleotidohydrolase, EC 3.6.1.23, 3.6.1.9, 3.6.1.19
   H2O + Deamido-NAD → 2 H+ + AMP + Nicotinate ribonucleotide  (cytosol)
   Genes: k141_41842_255_779

14. Dephospho-CoA nucleotidohydrolase, EC 3.6.1.23, 3.6.1.9, 3.6.1.19
   H2O + Dephospho-CoA → 2 H+ + AMP + Phosphopantetheine  (cytosol)
   Genes: k141_41842_255_779

15. 2'-Deoxyinosine-5'-triphosphate pyrophosphohydrolase, EC 3.6.1.23, 3.6.1.9, 3.6.1.19
   H2O + dITP → 2 H+ + PPi + dIMP  (cytosol)
   Genes: k141_41842_255_779

16. Dinucleotide nucleotidohydrolase, EC 3.6.1.23, 3.6.1.9, 3.6.1.19
   H2O + Dinucleotide → 2 Mononucleotide  (cytosol)
   Genes: k141_41842_255_779

17. inosine triphosphate pyrophosphatase, EC 3.6.1.23, 3.6.1.9, 3.6.1.19
   H2O + 6-Thioinosine-5'-triphosphate → H+ + PPi + 6-Thioinosine 5'-monophosphate  (cytosol)
   Genes: k141_41842_255_779

Genes: k141_41842_255_779, k141_158080_1297_521

Subsystem: pyrimidine deoxyribonucleotides de novo biosynthesis I